One subsystem of Armatimonadota (hariszaf/metabolic_toy_model), a genome-scale metabolic model of an organism or community that the file does not name: 11 reactions and 7 genes.
The model file names no subsystems; reactions are grouped by the subsystem or pathway that their identifiers have in BiGG, VMH, KEGG or MetaCyc, so a group may be only a fragment of its pathway.

- CoA + apo-ACP ⇌ Adenosine 3-5-bisphosphate + ACP in the cytosol. CoA:apo-[acyl-carrier-protein] pantetheinephosphotransferase (EC 2.7.8.-, 2.7.8.7), encoded by ENSB:EkVh8IBQ2BDU1Hw.
- ATP + PAN → ADP + H+ + 4-phosphopantothenate in the cytosol. ATP:pantothenate 4'-phosphotransferase (EC 2.7.1.33), encoded by ENSB:oYNTMoxHwgublMv.
- CTP + L-Cysteine + 4-phosphopantothenate → PPi + CMP + 2 H+ + (R)-4'-Phosphopantothenoyl-L-cysteine in the cytosol. (R)-4'-Phosphopantothenate:L-cysteine ligase (EC 6.3.2.5), encoded by ENSB:GwEq81htl1nuMmS.
- H+ + (R)-4'-Phosphopantothenoyl-L-cysteine → CO2 + Phosphopantetheine in the cytosol. N-[(R)-4'-Phosphopantothenoyl]-L-cysteine carboxy-lyase (EC 4.1.1.36), encoded by ENSB:GwEq81htl1nuMmS.
- ATP + Phosphopantetheine → PPi + Dephospho-CoA in the cytosol. ATP:pantetheine-4'-phosphate adenylyltransferase (EC 2.7.7.3), encoded by ENSB:v-DV7SWl0FAnet6.
- ATP + L-Cysteine + 4-phosphopantothenate → PPi + AMP + 2 H+ + (R)-4'-Phosphopantothenoyl-L-cysteine in the cytosol. (R)-4'-Phosphopantothenate:L-cysteine ligase (EC 6.3.2.5, 6.3.2.51), encoded by ENSB:GwEq81htl1nuMmS.
- ATP + N-Pantothenoylcysteine → ADP + H+ + (R)-4'-Phosphopantothenoyl-L-cysteine in the cytosol. ATP:pantothenate 4'-phosphotransferase (EC 2.7.1.33), encoded by ENSB:oYNTMoxHwgublMv.
- ATP + Pantetheine → ADP + H+ + Phosphopantetheine in the cytosol. ATP:pantothenate 4'-phosphotransferase (EC 2.7.1.33, 2.7.1.34), encoded by ENSB:oYNTMoxHwgublMv.
- NADPH + H+ + ALCTT ⇌ NADP + 2,3-Dihydroxy-isovalerate in the cytosol. 2,3-Dihydroxy-3-methylbutanoate:NADP+ oxidoreductase (isomerizing) (EC 1.1.1.86), encoded by ENSB:Tii0kVTdVe2M1MJ.
- 2,3-Dihydroxy-isovalerate → H2O + 3-Methyl-2-oxobutanoate in the cytosol. 2,3-Dihydroxy-3-methylbutanoate hydro-lyase (EC 4.2.1.9), encoded by ENSB:0iDfs-IEfTXZJk9.
- H2O + 3-Methyl-2-oxobutanoate + 5-10-Methylenetetrahydrofolate ⇌ Tetrahydrofolate + 2-Dehydropantoate in the cytosol. 5,10-Methylenetetrahydrofolate:3-methyl-2-oxobutanoate hydroxymethyltransferase (EC 2.1.2.11), encoded by ENSB:SMwMoK-o4cYF_a4.

Genes: ENSB:GwEq81htl1nuMmS, ENSB:0iDfs-IEfTXZJk9, ENSB:v-DV7SWl0FAnet6, ENSB:EkVh8IBQ2BDU1Hw, ENSB:oYNTMoxHwgublMv, ENSB:SMwMoK-o4cYF_a4, ENSB:Tii0kVTdVe2M1MJ

Subsystem: Pantothenate and CoA biosynthesis